Path2Models BMID000000140563: Pantothenate and CoA biosynthesis
Organism: Kineococcus radiotolerans (strain ATCC BAA-149 / DSM 14245 / SRS30216)
22 reactions and 32 genes.
The model assigns no subsystems; reactions are grouped by the KEGG pathway of their KEGG reaction, so a group may be only a fragment of its pathway. Arrows are two-way because the pipeline did not curate directions.

- H(+) + 2 pyruvate <=> CO(2) + 2-acetyllactate in the intracellular. pyruvate:pyruvate acetaldehydetransferase (decarboxylating) (EC 2.2.1.6, 4.1.3.18), encoded by Krad_1335 or Krad_1336 or MetaCyc_GI4N_892_MONOMER or MetaCyc_GI4N_893_MONOMER.
- H(+) + 2-acetyllactate + NADPH <=> NADP(+) + 2,3-dihydroxy-3-methylbutanoate in the intracellular. 2,3-Dihydroxy-3-methylbutanoate:NADP+ oxidoreductase (isomerizing) (EC 1.1.1.86), encoded by Krad_1337 or MetaCyc_GI4N_891_MONOMER.
- 2,3-dihydroxy-3-methylbutanoate <=> H2O + 3-methyl-2-oxobutanoate in the intracellular. 2,3-Dihydroxy-3-methylbutanoate hydro-lyase (EC 4.2.1.9), encoded by Krad_1334 or Krad_1909 or MetaCyc_GI4N_315_MONOMER or MetaCyc_GI4N_894_MONOMER.
- 3-methyl-2-oxobutanoate + L-glutamate <=> L-valine zwitterion + 2-oxoglutarate in the intracellular. L-Valine:2-oxoglutarate aminotransferase (EC 2.6.1.42, 2.6.1.6), encoded by Krad_1353 or Krad_3601 or MetaCyc_GI4N_875_MONOMER.
- (6R)-5,10-methylenetetrahydrofolate + H2O + 3-methyl-2-oxobutanoate <=> (6S)-5,6,7,8-tetrahydrofolate + 2-dehydropantoate in the intracellular. 5,10-Methylenetetrahydrofolate:3-methyl-2-oxobutanoate hydroxymethyltransferase (EC 2.1.2.11), encoded by Krad_3298 or MetaCyc_GI4N_3493_MONOMER.
- H(+) + NADPH + 2-dehydropantoate <=> NADP(+) + (R)-pantoate in the intracellular. (R)-Pantoate:NADP+ 2-oxidoreductase (EC 1.1.1.169), encoded by Krad_4304 or MetaCyc_GI4N_2466_MONOMER.
- H(+) + uracil + NADPH <=> NADP(+) + 5,6-dihydrouracil in the intracellular. 5,6-Dihydrouracil:NADP+ oxidoreductase (EC 1.3.1.1, 1.3.1.2), no gene assigned.
- H2O + 5,6-dihydrouracil <=> H(+) + N-carbamoyl-beta-alaninate in the intracellular. 5,6-Dihydrouracil amidohydrolase (EC 3.5.2.2), encoded by Krad_4267 or MetaCyc_GI4N_2503_MONOMER.
- 2 H(+) + H2O + N-carbamoyl-beta-alaninate <=> CO(2) + beta-alanine zwitterion + NH4(+) in the intracellular. N-Carbamoyl-beta-alanine amidohydrolase (EC 3.5.1.6), encoded by MetaCyc_GI4N_2504_MONOMER.
- H(+) + diphosphate(3-) + AMP + (R)-pantothenate <=> beta-alanine zwitterion + ATP + (R)-pantoate in the intracellular. (R)-Pantoate:beta-alanine ligase (AMP-forming) (EC 6.3.2.1), encoded by Krad_0575 or MetaCyc_GI4N_1664_MONOMER.
- H2O + (R)-pantothenate <=> beta-alanine zwitterion + (R)-pantoate in the intracellular. Pantothenate amidohydrolase (EC 3.5.1.22), encoded by Krad_0575.
- H(+) + N-[(R)-4-phosphonatopantothenoyl]-L-cysteinate <=> CO(2) + D-pantetheine 4'-phosphate in the intracellular. N-[(R)-4'-Phosphopantothenoyl]-L-cysteine carboxy-lyase (EC 4.1.1.36), encoded by Krad_2990 or MetaCyc_GI4N_3809_MONOMER.
- H(+) + D-pantetheine 4'-phosphate + ADP <=> pantetheine + ATP in the intracellular. ATP:pantothenate 4'-phosphotransferase (EC 2.7.1.33, 2.7.1.34), encoded by Krad_0723.
- H(+) + ATP + D-pantetheine 4'-phosphate <=> diphosphate(3-) + 3'-dephospho-CoA(2-) in the intracellular. ATP:pantetheine-4'-phosphate adenylyltransferase (EC 2.7.7.3), encoded by Krad_1372 or MetaCyc_GI4N_853_MONOMER.
- H(+) + CoA + ADP <=> ATP + 3'-dephospho-CoA(2-) in the intracellular. ATP:dephospho-CoA 3'-phosphotransferase (EC 2.7.1.24), encoded by Krad_2943 or MetaCyc_GI4N_3857_MONOMER.
- H2O + 3'-dephospho-CoA(2-) <=> 2 H(+) + AMP + D-pantetheine 4'-phosphate in the intracellular. Dephospho-CoA nucleotidohydrolase (EC 3.6.1.9), encoded by Krad_1372.
- H2O + holo-[acyl-carrier protein] <=> apo-[acyl-carrier protein] + D-pantetheine 4'-phosphate in the intracellular. [Acyl-carrier-protein] 4'-pantetheine-phosphohydrolase (EC 3.1.4.14), no gene assigned.
- CoA + apo-[acyl-carrier protein] <=> adenosine 3',5'-bisphosphate + holo-[acyl-carrier protein] in the intracellular. CoA:apo-[acyl-carrier-protein] pantetheinephosphotransferase (EC 2.7.8.-, 2.7.8.7), encoded by Krad_0725 or MetaCyc_GI4N_1510_MONOMER.
- H(+) + diphosphate(3-) + AMP + N-[(R)-4-phosphonatopantothenoyl]-L-cysteinate <=> ATP + (R)-4'-phosphopantothenate + L-cysteine zwitterion in the intracellular. (R)-4'-Phosphopantothenate:L-cysteine ligase (EC 6.3.2.5), encoded by Krad_2990.
- (R)-4'-phosphopantothenate + L-cysteine zwitterion + CTP(3-) <=> H(+) + diphosphate(3-) + CMP + N-[(R)-4-phosphonatopantothenoyl]-L-cysteinate in the intracellular. (R)-4'-Phosphopantothenate:L-cysteine ligase (EC 6.3.2.5), encoded by Krad_2990 or MetaCyc_GI4N_3809_MONOMER.
- H(+) + N-[(R)-4-phosphonatopantothenoyl]-L-cysteinate + ADP <=> ATP + N-[(R)-pantothenoyl]-L-cysteinate in the intracellular. ATP:pantothenate 4'-phosphotransferase (EC 2.7.1.33), encoded by Krad_0723.
- H(+) + (R)-4'-phosphopantothenate + ADP <=> ATP + (R)-pantothenate in the intracellular. ATP:pantothenate 4'-phosphotransferase (EC 2.7.1.33), encoded by Krad_0723 or MetaCyc_GI4N_1512_MONOMER.